Fluorobenzoate degradation - Nocardioides sp. WV_118_6
KEGG pathway nocw00364
Organism: Nocardioides sp. WV_118_6 (Prokaryotes > Bacteria > Actinomycetota > Nocardioides)
Projected from a reference pathway through KEGG orthologs, so not all of it need apply to this organism.
Only part of this genome's gene assignments is listed here.
Class: Metabolism > Xenobiotics biodegradation and metabolism

Reactions
* 2-Bromomaleylacetate => 2-Maleylacetate. 2-Bromomaleylacetate + NADH + H+ <=> 2-Maleylacetate + NAD+ + Bromide (R07781, EC 1.3.1.32). Catalysed by maleylacetate reductase: ABFU82_11080.
* 3-Fluorocatechol => 2-Fluoro-cis,cis-muconate. 3-Fluorocatechol + Oxygen <=> 2-Fluoro-cis,cis-muconate (R08114, EC 1.13.11.1). Catalysed by catechol 1,2-dioxygenase: catA (ABFU82_26145).
* 4-Fluorocatechol => 3-Fluoro-cis,cis-muconate. 4-Fluorocatechol + Oxygen <=> 3-Fluoro-cis,cis-muconate (R08115, EC 1.13.11.1). Catalysed by catechol 1,2-dioxygenase: catA.
